One subsystem of HealthyGEM (ssbio/Alveolar-Macrophage), a genome-scale metabolic model of Homo sapiens: 19 reactions and 21 genes.

1. ATP:D-ribose-5-phosphate diphosphotransferase, EC 2.7.6.1
   ATP + ribose-5-phosphate → AMP + H+ + PRPP  (cytosol)
   Genes: PRPS2 or PRPS1 or PRPS1L1
   Evidence: PMID 11101685, 7572345

2. ATP:D-ribose 5-phosphotransferase, EC 2.7.1.15
   ADP + H+ + ribose-5-phosphate ⇌ ATP + ribose  (cytosol)
   Genes: RBKS
   Evidence: PMID 13295274, 17618002

3. MAR04841, EC 1.2.1.5
   H+ + NADH + ribose ⇌ NAD+ + ribitol  (cytosol)
   Genes: ALDH3B1 or ALDH3A1 or ALDH3B2 or ALDH1A3
   Evidence: PMID 15234337

4. D-ribose-5-phosphate aldose-ketose-isomerase, EC 5.3.1.6
   ribose-5-phosphate ⇌ ribulose-5-phosphate  (endoplasmic reticulum)
   Genes: RPIA
   Evidence: PMID 14690456, 14988808, 15234337, 2843500

5. D-ribose-5-phosphate aldose-ketose-isomerase, EC 5.3.1.6
   ribose-5-phosphate ⇌ ribulose-5-phosphate  (cytosol)
   Genes: RPIA
   Evidence: PMID 14690456, 14988808, 15234337, 2843500

6. D-Ribulose-5-phosphate 3-epimerase, EC 5.1.3.1
   D-xylulose-5-phosphate ⇌ ribulose-5-phosphate  (cytosol)
   Genes: RPE
   Evidence: PMID 15234337, 234468, 2843500

7. sedoheptulose-7-phosphate:D-glyceraldehyde-3-phosphate glycolaldehyde transferase, EC 2.2.1.1
   D-xylulose-5-phosphate + ribose-5-phosphate ⇌ D-glyceraldehyde 3-phosphate + sedoheptulose-7-phosphate  (cytosol)
   Genes: TKTL1 or TKT
   Evidence: PMID 13385248, 2495942

8. 2-deoxy-D-ribose-5-phosphate acetaldehyde-lyase (D-glyceraldehyde-3-phosphate-forming), EC 4.1.2.4
   2-deoxy-D-ribose-5-phosphate ⇌ acetaldehyde + D-glyceraldehyde 3-phosphate  (cytosol)
   Genes: DERA
   Evidence: PMID 4989681, 9226884

9. D-Fructose 6-phosphate:D-glyceraldehyde-3-phosphate glycolaldehyde transferase, EC 2.2.1.1
   D-xylulose-5-phosphate + erythrose-4-phosphate ⇌ fructose-6-phosphate + D-glyceraldehyde 3-phosphate  (cytosol)
   Genes: TKTL1 or TKT
   Evidence: PMID 234468, 2495942, 2843500, 3089282, 5141430, 7115375, 7154948, 9924800

10. sedoheptulose-7-phosphate:D-glyceraldehyde-3-phosphate glyceronetransferase, EC 2.2.1.2
   D-glyceraldehyde 3-phosphate + sedoheptulose-7-phosphate ⇌ erythrose-4-phosphate + fructose-6-phosphate  (cytosol)
   Genes: TALDO1
   Evidence: PMID 8549825

11. ATP:Sedoheptulose 7-phosphate 1-phosphotransferase, EC 2.7.1.11
   ATP + sedoheptulose-7-phosphate → ADP + H+ + sedoheptulose-1,7-bisphosphate  (cytosol)
   Genes: PFKP or PFKL or PFKM
   Evidence: PMID 4084320, 4272358

12. ATP:2-deoxy-D-ribose 5-phosphotransferase, EC 2.7.1.15
   ATP + deoxyribose → 2-deoxy-D-ribose-5-phosphate + ADP + H+  (cytosol)
   Genes: RBKS

13. Glucose 6-Phosphate Dehydrogenase, EC 1.1.1.49
   glucose-6-phosphate + NADP+ → glucono-1,5-lactone-6-phosphate + H+ + NADPH  (cytosol)
   Genes: G6PD
   Evidence: PMID 13575411, 15774558, 16756494, 2753047, 4169027, 4382012
   Note: Harpers illustrated Biochemistry (2009) 28th edition pages 174-183, ISBN:9781282335806

14. 6-Phospho-D-glucono-1,5-lactone lactonohydrolase, EC 3.1.1.31
   glucono-1,5-lactone-6-phosphate + H2O → 6-phospho-D-gluconate + H+  (cytosol)
   Genes: PGLS
   Evidence: PMID 3858849, 3932573, 6852020, 971315

15. Phosphogluconate dehydrogenase, EC 1.1.1.44
   6-phospho-D-gluconate + NADP+ → CO2 + NADPH + ribulose-5-phosphate  (cytosol)
   Genes: PGD
   Evidence: PMID 12398160, 1504088, 15558954, 16756494, 2753047, 3943305, 6212636, 7194116, 7225115, 7623792, 4382012, 13575411
   Note: Harpers illustrated Biochemistry (2009) 28th edition pages 174-183, ISBN:9781282335806

16. D-glucose-6-phosphate:NADP+ 1-oxidoreductase, EC 1.1.1.49
   glucose-6-phosphate + NADP+ → glucono-1,5-lactone-6-phosphate + H+ + NADPH  (endoplasmic reticulum)
   Genes: G6PD
   Evidence: PMID 15774558, 16756494, 2753047, 4169027

17. 6-Phospho-D-glucono-1,5-lactone lactonohydrolase, EC 3.1.1.31
   glucono-1,5-lactone-6-phosphate + H2O → 6-phospho-D-gluconate + H+  (endoplasmic reticulum)
   Genes: H6PD
   Evidence: PMID 3858849, 3932573, 6852020, 971315

18. 6-phospho-D-gluconate:NADP+ 2-oxidoreductase (decarboxylating), EC 1.1.1.44
   6-phospho-D-gluconate + NADP+ → CO2 + NADPH + ribulose-5-phosphate  (endoplasmic reticulum)
   Genes: PGD
   Evidence: PMID 12398160, 1504088, 15558954, 16756494, 2753047, 3943305, 6212636, 7194116, 7225115, 7623792

19. D-glucose-6-phosphate:NAD+ 1-oxidoreductase, EC 3.1.1.31
   glucono-1,5-lactone-6-phosphate + H+ + NADH ⇌ glucose-6-phosphate + NAD+  (endoplasmic reticulum)
   Genes: H6PD or PGLS

Subsystem: Pentose phosphate pathway